Cardiolipin Biosynthesis CL(18:2(9Z,12Z)/22:5(7Z,10Z,13Z,16Z,19Z)/18:0/20:2(11Z,14Z)) (SMP0659248)

Organism: Rattus norvegicus
Category: Metabolite Pathway / Metabolic
Propagated by homology from SMP

Description
Cardiolipin (CL) is an important component of the inner mitochondrial membrane where it constitutes about 20% of the total lipid composition. It is essential for the optimal function of numerous enzymes that are involved in mitochondrial energy metabolism (Wikipedia). Cardiolipin biosynthesis occurs mainly in the mitochondria, but there also exists an alternative synthesis route for CDP-diacylglycerol that takes place in the endoplasmic reticulum. This second route may supplement this pathway. All membrane-localized enzymes are coloured dark green in the image. First, dihydroxyacetone phosphate (or glycerone phosphate) from glycolysis is used by the cytosolic enzyme glycerol-3-phosphate dehydrogenase [NAD(+)] to synthesize sn-glycerol 3-phosphate. Second, the mitochondrial outer membrane enzyme glycerol-3-phosphate acyltransferase esterifies an acyl-group to the sn-1 position of sn-glycerol 3-phosphate to form 1-acyl-sn-glycerol 3-phosphate (lysophosphatidic acid or LPA). Third, the enzyme 1-acyl-sn-glycerol-3-phosphate acyltransferase converts LPA into phosphatidic acid (PA or 1,2-diacyl-sn-glycerol 3-phosphate) by esterifying an acyl-group to the sn-2 position of the glycerol backbone. PA is then transferred to the inner mitochondrial membrane to continue cardiolipin synthesis. Fourth, magnesium-dependent phosphatidate cytidylyltransferase catalyzes the conversion of PA into CDP-diacylglycerol. Fifth, CDP-diacylglycerol--glycerol-3-phosphate 3-phosphatidyltransferase synthesizes phosphatidylglycerophosphate (PGP). Sixth, phosphatidylglycerophosphatase and protein-tyrosine phosphatase dephosphorylates PGP to form phosphatidylglycerol (PG). Last, cardiolipin synthase catalyzes the synthesis of cardiolipin by transferring a phosphatidyl group from a second CDP-diacylglycerol to PG. It requires a divalent metal cation cofactor.

References
PMID 15057822, PMID 22673903, PMID 15489334, PMID 15632090